Faecalibacterium_cf (ChildrenGutMicrobialGEMs): Arginine and proline metabolism
Organism: an organism that the file does not name
13 reactions.

- H+ + L-Arginine → CO2 + Agmatine in the cytosol. L-Arginine carboxy-lyase (EC 4.1.1.19), no gene assigned.
- H2O + Agmatine → Putrescine + Urea in the cytosol. Agmatine amidinohydrolase (EC 3.5.3.11), no gene assigned.
- NAD + L-Proline ⇌ H+ + NADH + 1-Pyrroline-5-carboxylate in the cytosol. L-Proline:NAD+ 5-oxidoreductase (EC 1.5.1.2), no gene assigned.
- NADP + L-Proline ⇌ H+ + NADPH + 1-Pyrroline-5-carboxylate in the cytosol. L-Proline:NADP+ 5-oxidoreductase (EC 1.5.1.2), no gene assigned.
- 2-Oxoglutarate + N-Acetylornithine ⇌ L-Glutamate + 2-Acetamido-5-oxopentanoate in the cytosol. N2-Acetyl-L-ornithine:2-oxoglutarate aminotransferase (EC 2.6.1.11), no gene assigned.
- H+ + ATP + L-Glutamate ⇌ ADP + L-Glutamyl 5-phosphate in the cytosol. ATP:L-glutamate 5-phosphotransferase (EC 2.7.2.11), no gene assigned.
- NADPH + L-Glutamyl 5-phosphate → Phosphate + NADP + L-Glutamate5-semialdehyde in the cytosol. L-Glutamate-5-semialdehyde:NADP+ 5-oxidoreductase (phosphorylationg) (EC 1.2.1.41), no gene assigned.
- L-Glutamate5-semialdehyde → H+ + H2O + 1-Pyrroline-5-carboxylate in the cytosol. L-glutamate 5-semialdehyde dehydratase (spontaneous), encoded by unknown gene.
- Acetyl-CoA + L-Glutamate → H+ + CoA + N-Acetyl-L-glutamate in the cytosol. Acetyl-CoA:L-glutamate N-acetyltransferase (EC 2.3.1.1), no gene assigned.
- L-Glutamate + N-Acetylornithine ⇌ N-Acetyl-L-glutamate + Ornithine in the cytosol. N2-Acetyl-L-ornithine:L-glutamate N-acetyltransferase (EC 2.3.1.35), no gene assigned.
- Carbamoylphosphate + Ornithine ⇌ 2 H+ + Phosphate + Citrulline in the cytosol. Carbamoyl-phosphate:L-ornithine carbamoyltransferase (EC 2.1.3.3), no gene assigned.
- H+ + ATP + N-Acetyl-L-glutamate ⇌ ADP + n-acetylglutamyl-phosphate in the cytosol. ATP:N-acetyl-L-glutamate 5-phosphotransferase (EC 2.7.2.8), no gene assigned.
- Phosphate + NADP + 2-Acetamido-5-oxopentanoate ⇌ NADPH + n-acetylglutamyl-phosphate in the cytosol. N-Acetyl-L-glutamate-5-semialdehyde:NADP+ 5-oxidoreductase (EC 1.2.1.38), no gene assigned.